Selenocompound metabolism - Streptomyces sp. ID38640
KEGG pathway stid00450
Organism: Streptomyces sp. ID38640 (Prokaryotes > Bacteria > Actinomycetota > Streptomyces)
The steps and any description are KEGG's general ones. This genome's genes are matched to them by orthology.
Only part of this genome's gene assignments is listed here.
Class: Metabolism > Metabolism of other amino acids

Reactions
* Selenate => Adenylyl selenate. ATP + Selenate <=> Diphosphate + Adenylyl selenate (R04929, EC 2.7.7.4). Catalysed by sulfate adenylyltransferase subunit 2: cysD (G7Z12_07910).
* L-Selenocysteine => L-Selenocystathionine. O-Phosphorylhomoserine + L-Selenocysteine <=> L-Selenocystathionine + Orthophosphate (R04944, EC 2.5.1.48). Catalysed by cystathionine gamma-synthase: G7Z12_13185.
* L-Selenocystathionine => Selenohomocysteine. L-Selenocystathionine + H2O <=> Selenohomocysteine + Ammonia + Pyruvate (R04941, EC 4.4.1.13). Catalysed by cysteine-S-conjugate beta-lyase: metC (G7Z12_36740).
* Selenohomocysteine => L-Selenomethionine. Selenohomocysteine + 5-Methyltetrahydropteroyltri-L-glutamate <=> L-Selenomethionine + Tetrahydropteroyltri-L-glutamate (R09365, EC 2.1.1.13, 2.1.1.14). Catalysed by 5-methyltetrahydrofolate--homocysteine methyltransferase: metH (G7Z12_29800); 5-methyltetrahydropteroyltriglutamate--homocysteine methyltransferase: metE (G7Z12_07715).
* L-Selenocysteine => L-Selenocystathionine. O-Succinyl-L-homoserine + L-Selenocysteine <=> L-Selenocystathionine + Succinate (R04946, EC 2.5.1.48). Catalysed by cystathionine gamma-synthase: G7Z12_13185.
* Selenite => Hydrogen selenide. Hydrogen selenide + 3 NADP+ + 3 H2O <=> Selenite + 3 NADPH + 5 H+ (R03596, EC 1.8.1.9). Catalysed by thioredoxin reductase (NADPH): trxB (G7Z12_18265).
* Methylselenic acid => Methaneselenol. 2 NADPH + 2 H+ + Methylselenic acid <=> 2 NADP+ + 2 H2O + Methaneselenol (R09372, EC 1.8.1.9). Catalysed by thioredoxin reductase (NADPH): trxB.
